S36_minglc_871_04-11-2021 (andreas-wagner-uzh/community-assembly-2022): Valine, leucine and isoleucine biosynthesis
Organism: an organism or community that the file does not name
3 reactions.
The model file names no subsystems; reactions are grouped by the subsystem or pathway that their identifiers have in BiGG, VMH, KEGG or MetaCyc, so a group may be only a fragment of its pathway.

1. L-Isoleucine:NAD+ oxidoreductase(deaminating) (R02196)
   NADH + NH3 + H+ + 3mop -> H2O + NAD + L-Isoleucine  (cytosol)

2. (R)-2,3-Dihydroxy-3-methylpentanoate:NADP+ oxidoreductase (R05068)
   NADP + 23dhmp <-> NADPH + H+ + (R)-3-Hydroxy-3-methyl-2-oxopentanoate  (cytosol)

3. (S)-2-Aceto-2-hydroxybutanoate:NADP+ oxidoreductase (isomerizing) (R05069)
   2ahbut <-> (R)-3-Hydroxy-3-methyl-2-oxopentanoate  (cytosol)